One subsystem of The Consensus Genome-Scale Metabolic Model of Yeast (hongzhonglu/digital_cell_course), a genome-scale metabolic model of Saccharomyces cerevisiae S288C: 6 reactions and 2 genes.

1. arabinose reductase, EC 1.1.1.-, 1.1.1.21
   H+ + L-arabinose + NADPH => L-arabinitol + NADP(+)  (cytoplasm)
   Genes: GRE3

2. L-arabinitol:NAD+ 4-oxidoreductase (L-xylulose-forming), EC 1.1.1.12
   L-arabinitol + NAD => H+ + NADH + L-xylulose  (cytoplasm)
   Note: added after the Biolog update (PR #149); rhea:16381;D-arabinose_C Source | MetaNetX ID curated (PR #220)

3. Xylitol:NADP+ 4-oxidoreductase (L-xylulose-forming), EC 1.1.1.10
   H+ + NADPH + L-xylulose <=> NADP(+) + xylitol  (cytoplasm)
   Note: added after the Biolog update (PR #149); rhea:17025;D-arabinose_C Source

4. xylose reductase, EC 1.1.1.-, 1.1.1.21
   D-xylose + H+ + NADPH => NADP(+) + xylitol  (cytoplasm)
   Genes: GRE3

5. D-arabinitol:NAT 4-oxidoreductase, EC 1.1.1.11
   NAD + D-arabinitol => D-xylulose + H+ + NADH  (cytoplasm)
   Note: added after the Biolog update (PR #149); rhea:17921;D-arabinose_C Source

6. xylulokinase, EC 2.7.1.17
   ATP + D-xylulose => ADP + D-xylulose 5-phosphate + H+  (cytoplasm)
   Genes: XKS1

Subsystem: Pentose and glucuronate interconversions